Halopseudomonas (zimmermann-kogadeeva-group/Practical_Metabolic_modelling): Sulfur metabolism
Organism: an organism or community that the file does not name
3 reactions and 6 genes.
The model file names no subsystems; reactions are grouped by the subsystem or pathway that their identifiers have in BiGG, VMH, KEGG or MetaCyc, so a group may be only a fragment of its pathway.

- Aminoacetaldehyde + H2O + NAD+ <-> Glycine + 2 H+ + NADH in the cytosol. Aminoacetaldehyde oxidation, encoded by FOUD01000007_1_88.
- Adenosine 5'-phosphosulfate + Reduced thioredoxin -> AMP + 2 H+ + Sulfite + Oxidized thioredoxin in the cytosol. Adenosine 5'-phosphosulfate reductase; (EC 1.8.4.10), encoded by (FOUD01000001_1_58 and FOUD01000010_1_110) or (FOUD01000010_1_110 and FOUD01000019_1_47) or (FOUD01000010_1_110 and FOUD01000022_1_51).
- Adenosine 5'-phosphosulfate + Glutaredoxin (reduced) -> AMP + Glutaredoxin (oxidized) + 2 H+ + Sulfite in the cytosol. Adenosine 5  phosphosulfate reductase, encoded by FOUD01000010_1_110 or (FOUD01000010_1_110 and FOUD01000022_1_65).

Genes: FOUD01000007_1_88, FOUD01000001_1_58, FOUD01000010_1_110, FOUD01000019_1_47, FOUD01000022_1_51, FOUD01000022_1_65